modelKMX_COL (edkerk/pcSecYeastSpecies): Reactions with no subsystem (part 87 of 107)
Organism: an organism or community that the file does not name
17128 reactions and 738 genes.

reaction | equation | compartment | EC | gene rule | PMID
r_KLMA_60529_peptide_translation | 937 ATP + 1874 H2O + 937 GTP + 30 Val-tRNA(Val) + 32 Ile-tRNA(Ile) + 35 Leu-tRNA(Leu) + 2 Trp-tRNA(Trp) + 10 Met-tRNA(Met) + 3 Cys-tRNA(Cys) + 4 His-tRNA(His) + 8 Tyr-tRNA(Tyr) + 69 Ala-tRNA(Ala) + 18 Asn-tRNA(Asn) + 12 Gln-tRNA(Gln) + 31 Gly-tRNA(Gly) + 38 Lys-tRNA(Lys) + 14 Phe-tRNA(Phe) + 33 Pro-tRNA(Pro) + 34 Ser-tRNA(Ser) + 27 Thr-tRNA(Thr) + 23 Asp-tRNA(Asp) + 14 s_0428 + 31 s_0748 → 1874 H+ + 937 ADP + 1874 phosphate + 937 GDP + 30 tRNA(Val), cytoplasmic + 32 tRNA(Ile), cytoplasmic + 35 tRNA(Leu), cytoplasmic + 2 tRNA(Trp), cytoplasmic + 10 tRNA(Met), cytoplasmic + 3 tRNA(Cys), cytoplasmic + 4 tRNA(His), cytoplasmic + 8 tRNA(Tyr), cytoplasmic + 69 tRNA(Ala), cytoplasmic + 18 tRNA(Asn), cytoplasmic + 12 tRNA(Gln), cytoplasmic + 31 tRNA(Gly), cytoplasmic + 38 tRNA(Lys), cytoplasmic + 14 tRNA(Phe), cytoplasmic + 33 tRNA(Pro), cytoplasmic + 34 tRNA(Ser), cytoplasmic + 27 tRNA(Thr), cytoplasmic + 23 tRNA(Asp), cytoplasmic + KLMA 60529 peptide + 14 s_1583 + 31 s_1591 | cytoplasm | - | - | -
r_KLMA_60531_peptide_translation | 617 ATP + 1234 H2O + 617 GTP + 14 Val-tRNA(Val) + 24 Ile-tRNA(Ile) + 39 Leu-tRNA(Leu) + 4 Trp-tRNA(Trp) + 9 Met-tRNA(Met) + 3 Cys-tRNA(Cys) + 6 His-tRNA(His) + 15 Tyr-tRNA(Tyr) + 21 Ala-tRNA(Ala) + 18 Asn-tRNA(Asn) + 11 Gln-tRNA(Gln) + 21 Gly-tRNA(Gly) + 22 Lys-tRNA(Lys) + 9 Phe-tRNA(Phe) + 7 Pro-tRNA(Pro) + 36 Ser-tRNA(Ser) + 22 Thr-tRNA(Thr) + 7 Asp-tRNA(Asp) + 11 s_0428 + 9 s_0748 → 1234 H+ + 617 ADP + 1234 phosphate + 617 GDP + 14 tRNA(Val), cytoplasmic + 24 tRNA(Ile), cytoplasmic + 39 tRNA(Leu), cytoplasmic + 4 tRNA(Trp), cytoplasmic + 9 tRNA(Met), cytoplasmic + 3 tRNA(Cys), cytoplasmic + 6 tRNA(His), cytoplasmic + 15 tRNA(Tyr), cytoplasmic + 21 tRNA(Ala), cytoplasmic + 18 tRNA(Asn), cytoplasmic + 11 tRNA(Gln), cytoplasmic + 21 tRNA(Gly), cytoplasmic + 22 tRNA(Lys), cytoplasmic + 9 tRNA(Phe), cytoplasmic + 7 tRNA(Pro), cytoplasmic + 36 tRNA(Ser), cytoplasmic + 22 tRNA(Thr), cytoplasmic + 7 tRNA(Asp), cytoplasmic + KLMA 60531 peptide + 11 s_1583 + 9 s_1591 | cytoplasm | - | - | -
r_KLMA_60541_peptide_translation | 2043 ATP + 4086 H2O + 2043 GTP + 60 Val-tRNA(Val) + 52 Ile-tRNA(Ile) + 94 Leu-tRNA(Leu) + 17 Trp-tRNA(Trp) + 15 Met-tRNA(Met) + 7 Cys-tRNA(Cys) + 36 His-tRNA(His) + 36 Tyr-tRNA(Tyr) + 73 Ala-tRNA(Ala) + 38 Asn-tRNA(Asn) + 48 Gln-tRNA(Gln) + 71 Gly-tRNA(Gly) + 60 Lys-tRNA(Lys) + 51 Phe-tRNA(Phe) + 51 Pro-tRNA(Pro) + 72 Ser-tRNA(Ser) + 61 Thr-tRNA(Thr) + 50 Asp-tRNA(Asp) + 54 s_0428 + 75 s_0748 → 4086 H+ + 2043 ADP + 4086 phosphate + 2043 GDP + 60 tRNA(Val), cytoplasmic + 52 tRNA(Ile), cytoplasmic + 94 tRNA(Leu), cytoplasmic + 17 tRNA(Trp), cytoplasmic + 15 tRNA(Met), cytoplasmic + 7 tRNA(Cys), cytoplasmic + 36 tRNA(His), cytoplasmic + 36 tRNA(Tyr), cytoplasmic + 73 tRNA(Ala), cytoplasmic + 38 tRNA(Asn), cytoplasmic + 48 tRNA(Gln), cytoplasmic + 71 tRNA(Gly), cytoplasmic + 60 tRNA(Lys), cytoplasmic + 51 tRNA(Phe), cytoplasmic + 51 tRNA(Pro), cytoplasmic + 72 tRNA(Ser), cytoplasmic + 61 tRNA(Thr), cytoplasmic + 50 tRNA(Asp), cytoplasmic + KLMA 60541 peptide + 54 s_1583 + 75 s_1591 | cytoplasm | - | - | -
r_KLMA_60542_peptide_translation | 597 ATP + 1194 H2O + 597 GTP + 21 Val-tRNA(Val) + 17 Ile-tRNA(Ile) + 28 Leu-tRNA(Leu) + 3 Trp-tRNA(Trp) + 10 Met-tRNA(Met) + 5 Cys-tRNA(Cys) + 5 His-tRNA(His) + 14 Tyr-tRNA(Tyr) + 29 Ala-tRNA(Ala) + 14 Asn-tRNA(Asn) + 12 Gln-tRNA(Gln) + 17 Gly-tRNA(Gly) + 17 Lys-tRNA(Lys) + 9 Phe-tRNA(Phe) + 14 Pro-tRNA(Pro) + 14 Ser-tRNA(Ser) + 17 Thr-tRNA(Thr) + 14 Asp-tRNA(Asp) + 20 s_0428 + 18 s_0748 → 1194 H+ + 597 ADP + 1194 phosphate + 597 GDP + 21 tRNA(Val), cytoplasmic + 17 tRNA(Ile), cytoplasmic + 28 tRNA(Leu), cytoplasmic + 3 tRNA(Trp), cytoplasmic + 10 tRNA(Met), cytoplasmic + 5 tRNA(Cys), cytoplasmic + 5 tRNA(His), cytoplasmic + 14 tRNA(Tyr), cytoplasmic + 29 tRNA(Ala), cytoplasmic + 14 tRNA(Asn), cytoplasmic + 12 tRNA(Gln), cytoplasmic + 17 tRNA(Gly), cytoplasmic + 17 tRNA(Lys), cytoplasmic + 9 tRNA(Phe), cytoplasmic + 14 tRNA(Pro), cytoplasmic + 14 tRNA(Ser), cytoplasmic + 17 tRNA(Thr), cytoplasmic + 14 tRNA(Asp), cytoplasmic + KLMA 60542 peptide + 20 s_1583 + 18 s_1591 | cytoplasm | - | - | -
r_KLMA_60553_peptide_translation | 1113 ATP + 2226 H2O + 1113 GTP + 19 Val-tRNA(Val) + 34 Ile-tRNA(Ile) + 49 Leu-tRNA(Leu) + 12 Trp-tRNA(Trp) + 15 Met-tRNA(Met) + 3 Cys-tRNA(Cys) + 13 His-tRNA(His) + 28 Tyr-tRNA(Tyr) + 32 Ala-tRNA(Ala) + 22 Asn-tRNA(Asn) + 15 Gln-tRNA(Gln) + 48 Gly-tRNA(Gly) + 41 Lys-tRNA(Lys) + 29 Phe-tRNA(Phe) + 35 Pro-tRNA(Pro) + 25 Ser-tRNA(Ser) + 36 Thr-tRNA(Thr) + 39 Asp-tRNA(Asp) + 19 s_0428 + 42 s_0748 → 2226 H+ + 1113 ADP + 2226 phosphate + 1113 GDP + 19 tRNA(Val), cytoplasmic + 34 tRNA(Ile), cytoplasmic + 49 tRNA(Leu), cytoplasmic + 12 tRNA(Trp), cytoplasmic + 15 tRNA(Met), cytoplasmic + 3 tRNA(Cys), cytoplasmic + 13 tRNA(His), cytoplasmic + 28 tRNA(Tyr), cytoplasmic + 32 tRNA(Ala), cytoplasmic + 22 tRNA(Asn), cytoplasmic + 15 tRNA(Gln), cytoplasmic + 48 tRNA(Gly), cytoplasmic + 41 tRNA(Lys), cytoplasmic + 29 tRNA(Phe), cytoplasmic + 35 tRNA(Pro), cytoplasmic + 25 tRNA(Ser), cytoplasmic + 36 tRNA(Thr), cytoplasmic + 39 tRNA(Asp), cytoplasmic + KLMA 60553 peptide + 19 s_1583 + 42 s_1591 | cytoplasm | - | - | -
r_KLMA_60556_peptide_translation | 1173 ATP + 2346 H2O + 1173 GTP + 47 Val-tRNA(Val) + 51 Ile-tRNA(Ile) + 56 Leu-tRNA(Leu) + 17 Trp-tRNA(Trp) + 16 Met-tRNA(Met) + 11 Cys-tRNA(Cys) + 6 His-tRNA(His) + 21 Tyr-tRNA(Tyr) + 51 Ala-tRNA(Ala) + 24 Asn-tRNA(Asn) + 17 Gln-tRNA(Gln) + 45 Gly-tRNA(Gly) + 24 Lys-tRNA(Lys) + 26 Phe-tRNA(Phe) + 21 Pro-tRNA(Pro) + 50 Ser-tRNA(Ser) + 40 Thr-tRNA(Thr) + 27 Asp-tRNA(Asp) + 16 s_0428 + 20 s_0748 → 2346 H+ + 1173 ADP + 2346 phosphate + 1173 GDP + 47 tRNA(Val), cytoplasmic + 51 tRNA(Ile), cytoplasmic + 56 tRNA(Leu), cytoplasmic + 17 tRNA(Trp), cytoplasmic + 16 tRNA(Met), cytoplasmic + 11 tRNA(Cys), cytoplasmic + 6 tRNA(His), cytoplasmic + 21 tRNA(Tyr), cytoplasmic + 51 tRNA(Ala), cytoplasmic + 24 tRNA(Asn), cytoplasmic + 17 tRNA(Gln), cytoplasmic + 45 tRNA(Gly), cytoplasmic + 24 tRNA(Lys), cytoplasmic + 26 tRNA(Phe), cytoplasmic + 21 tRNA(Pro), cytoplasmic + 50 tRNA(Ser), cytoplasmic + 40 tRNA(Thr), cytoplasmic + 27 tRNA(Asp), cytoplasmic + KLMA 60556 peptide + 16 s_1583 + 20 s_1591 | cytoplasm | - | - | -
r_KLMA_60557_peptide_translation | 1001 ATP + 2002 H2O + 1001 GTP + 39 Val-tRNA(Val) + 51 Ile-tRNA(Ile) + 46 Leu-tRNA(Leu) + 10 Trp-tRNA(Trp) + 8 Met-tRNA(Met) + 11 Cys-tRNA(Cys) + 13 His-tRNA(His) + 28 Tyr-tRNA(Tyr) + 34 Ala-tRNA(Ala) + 17 Asn-tRNA(Asn) + 11 Gln-tRNA(Gln) + 32 Gly-tRNA(Gly) + 27 Lys-tRNA(Lys) + 39 Phe-tRNA(Phe) + 16 Pro-tRNA(Pro) + 45 Ser-tRNA(Ser) + 32 Thr-tRNA(Thr) + 14 Asp-tRNA(Asp) + 9 s_0428 + 18 s_0748 → 2002 H+ + 1001 ADP + 2002 phosphate + 1001 GDP + 39 tRNA(Val), cytoplasmic + 51 tRNA(Ile), cytoplasmic + 46 tRNA(Leu), cytoplasmic + 10 tRNA(Trp), cytoplasmic + 8 tRNA(Met), cytoplasmic + 11 tRNA(Cys), cytoplasmic + 13 tRNA(His), cytoplasmic + 28 tRNA(Tyr), cytoplasmic + 34 tRNA(Ala), cytoplasmic + 17 tRNA(Asn), cytoplasmic + 11 tRNA(Gln), cytoplasmic + 32 tRNA(Gly), cytoplasmic + 27 tRNA(Lys), cytoplasmic + 39 tRNA(Phe), cytoplasmic + 16 tRNA(Pro), cytoplasmic + 45 tRNA(Ser), cytoplasmic + 32 tRNA(Thr), cytoplasmic + 14 tRNA(Asp), cytoplasmic + KLMA 60557 peptide + 9 s_1583 + 18 s_1591 | cytoplasm | - | - | -
r_KLMA_60558_peptide_translation | 1137 ATP + 2274 H2O + 1137 GTP + 55 Val-tRNA(Val) + 42 Ile-tRNA(Ile) + 57 Leu-tRNA(Leu) + 4 Trp-tRNA(Trp) + 22 Met-tRNA(Met) + 10 Cys-tRNA(Cys) + 7 His-tRNA(His) + 21 Tyr-tRNA(Tyr) + 56 Ala-tRNA(Ala) + 20 Asn-tRNA(Asn) + 17 Gln-tRNA(Gln) + 48 Gly-tRNA(Gly) + 28 Lys-tRNA(Lys) + 40 Phe-tRNA(Phe) + 15 Pro-tRNA(Pro) + 50 Ser-tRNA(Ser) + 24 Thr-tRNA(Thr) + 13 Asp-tRNA(Asp) + 13 s_0428 + 26 s_0748 → 2274 H+ + 1137 ADP + 2274 phosphate + 1137 GDP + 55 tRNA(Val), cytoplasmic + 42 tRNA(Ile), cytoplasmic + 57 tRNA(Leu), cytoplasmic + 4 tRNA(Trp), cytoplasmic + 22 tRNA(Met), cytoplasmic + 10 tRNA(Cys), cytoplasmic + 7 tRNA(His), cytoplasmic + 21 tRNA(Tyr), cytoplasmic + 56 tRNA(Ala), cytoplasmic + 20 tRNA(Asn), cytoplasmic + 17 tRNA(Gln), cytoplasmic + 48 tRNA(Gly), cytoplasmic + 28 tRNA(Lys), cytoplasmic + 40 tRNA(Phe), cytoplasmic + 15 tRNA(Pro), cytoplasmic + 50 tRNA(Ser), cytoplasmic + 24 tRNA(Thr), cytoplasmic + 13 tRNA(Asp), cytoplasmic + KLMA 60558 peptide + 13 s_1583 + 26 s_1591 | cytoplasm | - | - | -
r_KLMA_70001_peptide_translation | 1137 ATP + 2274 H2O + 1137 GTP + 55 Val-tRNA(Val) + 42 Ile-tRNA(Ile) + 57 Leu-tRNA(Leu) + 4 Trp-tRNA(Trp) + 22 Met-tRNA(Met) + 10 Cys-tRNA(Cys) + 7 His-tRNA(His) + 21 Tyr-tRNA(Tyr) + 56 Ala-tRNA(Ala) + 20 Asn-tRNA(Asn) + 17 Gln-tRNA(Gln) + 49 Gly-tRNA(Gly) + 28 Lys-tRNA(Lys) + 40 Phe-tRNA(Phe) + 15 Pro-tRNA(Pro) + 50 Ser-tRNA(Ser) + 24 Thr-tRNA(Thr) + 12 Asp-tRNA(Asp) + 13 s_0428 + 26 s_0748 → 2274 H+ + 1137 ADP + 2274 phosphate + 1137 GDP + 55 tRNA(Val), cytoplasmic + 42 tRNA(Ile), cytoplasmic + 57 tRNA(Leu), cytoplasmic + 4 tRNA(Trp), cytoplasmic + 22 tRNA(Met), cytoplasmic + 10 tRNA(Cys), cytoplasmic + 7 tRNA(His), cytoplasmic + 21 tRNA(Tyr), cytoplasmic + 56 tRNA(Ala), cytoplasmic + 20 tRNA(Asn), cytoplasmic + 17 tRNA(Gln), cytoplasmic + 49 tRNA(Gly), cytoplasmic + 28 tRNA(Lys), cytoplasmic + 40 tRNA(Phe), cytoplasmic + 15 tRNA(Pro), cytoplasmic + 50 tRNA(Ser), cytoplasmic + 24 tRNA(Thr), cytoplasmic + 12 tRNA(Asp), cytoplasmic + KLMA 70001 peptide + 13 s_1583 + 26 s_1591 | cytoplasm | - | - | -
r_KLMA_70003_peptide_translation | 1045 ATP + 2090 H2O + 1045 GTP + 38 Val-tRNA(Val) + 49 Ile-tRNA(Ile) + 53 Leu-tRNA(Leu) + 3 Trp-tRNA(Trp) + 14 Met-tRNA(Met) + 5 Cys-tRNA(Cys) + 7 His-tRNA(His) + 19 Tyr-tRNA(Tyr) + 34 Ala-tRNA(Ala) + 19 Asn-tRNA(Asn) + 18 Gln-tRNA(Gln) + 35 Gly-tRNA(Gly) + 28 Lys-tRNA(Lys) + 39 Phe-tRNA(Phe) + 20 Pro-tRNA(Pro) + 52 Ser-tRNA(Ser) + 34 Thr-tRNA(Thr) + 14 Asp-tRNA(Asp) + 15 s_0428 + 26 s_0748 → 2090 H+ + 1045 ADP + 2090 phosphate + 1045 GDP + 38 tRNA(Val), cytoplasmic + 49 tRNA(Ile), cytoplasmic + 53 tRNA(Leu), cytoplasmic + 3 tRNA(Trp), cytoplasmic + 14 tRNA(Met), cytoplasmic + 5 tRNA(Cys), cytoplasmic + 7 tRNA(His), cytoplasmic + 19 tRNA(Tyr), cytoplasmic + 34 tRNA(Ala), cytoplasmic + 19 tRNA(Asn), cytoplasmic + 18 tRNA(Gln), cytoplasmic + 35 tRNA(Gly), cytoplasmic + 28 tRNA(Lys), cytoplasmic + 39 tRNA(Phe), cytoplasmic + 20 tRNA(Pro), cytoplasmic + 52 tRNA(Ser), cytoplasmic + 34 tRNA(Thr), cytoplasmic + 14 tRNA(Asp), cytoplasmic + KLMA 70003 peptide + 15 s_1583 + 26 s_1591 | cytoplasm | - | - | -
r_KLMA_70007_peptide_translation | 1041 ATP + 2082 H2O + 1041 GTP + 38 Val-tRNA(Val) + 36 Ile-tRNA(Ile) + 48 Leu-tRNA(Leu) + 15 Trp-tRNA(Trp) + 19 Met-tRNA(Met) + 14 Cys-tRNA(Cys) + 7 His-tRNA(His) + 23 Tyr-tRNA(Tyr) + 45 Ala-tRNA(Ala) + 26 Asn-tRNA(Asn) + 7 Gln-tRNA(Gln) + 51 Gly-tRNA(Gly) + 14 Lys-tRNA(Lys) + 34 Phe-tRNA(Phe) + 16 Pro-tRNA(Pro) + 47 Ser-tRNA(Ser) + 30 Thr-tRNA(Thr) + 14 Asp-tRNA(Asp) + 18 s_0428 + 18 s_0748 → 2082 H+ + 1041 ADP + 2082 phosphate + 1041 GDP + 38 tRNA(Val), cytoplasmic + 36 tRNA(Ile), cytoplasmic + 48 tRNA(Leu), cytoplasmic + 15 tRNA(Trp), cytoplasmic + 19 tRNA(Met), cytoplasmic + 14 tRNA(Cys), cytoplasmic + 7 tRNA(His), cytoplasmic + 23 tRNA(Tyr), cytoplasmic + 45 tRNA(Ala), cytoplasmic + 26 tRNA(Asn), cytoplasmic + 7 tRNA(Gln), cytoplasmic + 51 tRNA(Gly), cytoplasmic + 14 tRNA(Lys), cytoplasmic + 34 tRNA(Phe), cytoplasmic + 16 tRNA(Pro), cytoplasmic + 47 tRNA(Ser), cytoplasmic + 30 tRNA(Thr), cytoplasmic + 14 tRNA(Asp), cytoplasmic + KLMA 70007 peptide + 18 s_1583 + 18 s_1591 | cytoplasm | - | - | -
r_KLMA_70014_peptide_translation | 1611 ATP + 3222 H2O + 1611 GTP + 42 Val-tRNA(Val) + 45 Ile-tRNA(Ile) + 73 Leu-tRNA(Leu) + 9 Trp-tRNA(Trp) + 14 Met-tRNA(Met) + 7 Cys-tRNA(Cys) + 33 His-tRNA(His) + 44 Tyr-tRNA(Tyr) + 37 Ala-tRNA(Ala) + 47 Asn-tRNA(Asn) + 33 Gln-tRNA(Gln) + 28 Gly-tRNA(Gly) + 56 Lys-tRNA(Lys) + 32 Phe-tRNA(Phe) + 46 Pro-tRNA(Pro) + 74 Ser-tRNA(Ser) + 35 Thr-tRNA(Thr) + 59 Asp-tRNA(Asp) + 41 s_0428 + 50 s_0748 → 3222 H+ + 1611 ADP + 3222 phosphate + 1611 GDP + 42 tRNA(Val), cytoplasmic + 45 tRNA(Ile), cytoplasmic + 73 tRNA(Leu), cytoplasmic + 9 tRNA(Trp), cytoplasmic + 14 tRNA(Met), cytoplasmic + 7 tRNA(Cys), cytoplasmic + 33 tRNA(His), cytoplasmic + 44 tRNA(Tyr), cytoplasmic + 37 tRNA(Ala), cytoplasmic + 47 tRNA(Asn), cytoplasmic + 33 tRNA(Gln), cytoplasmic + 28 tRNA(Gly), cytoplasmic + 56 tRNA(Lys), cytoplasmic + 32 tRNA(Phe), cytoplasmic + 46 tRNA(Pro), cytoplasmic + 74 tRNA(Ser), cytoplasmic + 35 tRNA(Thr), cytoplasmic + 59 tRNA(Asp), cytoplasmic + KLMA 70014 peptide + 41 s_1583 + 50 s_1591 | cytoplasm | - | - | -
r_KLMA_70017_peptide_translation | 2189 ATP + 4378 H2O + 2189 GTP + 63 Val-tRNA(Val) + 71 Ile-tRNA(Ile) + 83 Leu-tRNA(Leu) + 13 Trp-tRNA(Trp) + 27 Met-tRNA(Met) + 13 Cys-tRNA(Cys) + 17 His-tRNA(His) + 59 Tyr-tRNA(Tyr) + 83 Ala-tRNA(Ala) + 43 Asn-tRNA(Asn) + 35 Gln-tRNA(Gln) + 55 Gly-tRNA(Gly) + 104 Lys-tRNA(Lys) + 53 Phe-tRNA(Phe) + 50 Pro-tRNA(Pro) + 62 Ser-tRNA(Ser) + 55 Thr-tRNA(Thr) + 69 Asp-tRNA(Asp) + 41 s_0428 + 98 s_0748 → 4378 H+ + 2189 ADP + 4378 phosphate + 2189 GDP + 63 tRNA(Val), cytoplasmic + 71 tRNA(Ile), cytoplasmic + 83 tRNA(Leu), cytoplasmic + 13 tRNA(Trp), cytoplasmic + 27 tRNA(Met), cytoplasmic + 13 tRNA(Cys), cytoplasmic + 17 tRNA(His), cytoplasmic + 59 tRNA(Tyr), cytoplasmic + 83 tRNA(Ala), cytoplasmic + 43 tRNA(Asn), cytoplasmic + 35 tRNA(Gln), cytoplasmic + 55 tRNA(Gly), cytoplasmic + 104 tRNA(Lys), cytoplasmic + 53 tRNA(Phe), cytoplasmic + 50 tRNA(Pro), cytoplasmic + 62 tRNA(Ser), cytoplasmic + 55 tRNA(Thr), cytoplasmic + 69 tRNA(Asp), cytoplasmic + KLMA 70017 peptide + 41 s_1583 + 98 s_1591 | cytoplasm | - | - | -
r_KLMA_70034_peptide_translation | 511 ATP + 1022 H2O + 511 GTP + 15 Val-tRNA(Val) + 15 Ile-tRNA(Ile) + 25 Leu-tRNA(Leu) + 2 Trp-tRNA(Trp) + 3 Met-tRNA(Met) + Cys-tRNA(Cys) + 4 His-tRNA(His) + 9 Tyr-tRNA(Tyr) + 13 Ala-tRNA(Ala) + 9 Asn-tRNA(Asn) + 10 Gln-tRNA(Gln) + 19 Gly-tRNA(Gly) + 21 Lys-tRNA(Lys) + 19 Phe-tRNA(Phe) + 9 Pro-tRNA(Pro) + 14 Ser-tRNA(Ser) + 15 Thr-tRNA(Thr) + 19 Asp-tRNA(Asp) + 12 s_0428 + 21 s_0748 → 1022 H+ + 511 ADP + 1022 phosphate + 511 GDP + 15 tRNA(Val), cytoplasmic + 15 tRNA(Ile), cytoplasmic + 25 tRNA(Leu), cytoplasmic + 2 tRNA(Trp), cytoplasmic + 3 tRNA(Met), cytoplasmic + tRNA(Cys), cytoplasmic + 4 tRNA(His), cytoplasmic + 9 tRNA(Tyr), cytoplasmic + 13 tRNA(Ala), cytoplasmic + 9 tRNA(Asn), cytoplasmic + 10 tRNA(Gln), cytoplasmic + 19 tRNA(Gly), cytoplasmic + 21 tRNA(Lys), cytoplasmic + 19 tRNA(Phe), cytoplasmic + 9 tRNA(Pro), cytoplasmic + 14 tRNA(Ser), cytoplasmic + 15 tRNA(Thr), cytoplasmic + 19 tRNA(Asp), cytoplasmic + KLMA 70034 peptide + 12 s_1583 + 21 s_1591 | cytoplasm | - | - | -
r_KLMA_70044_peptide_translation | 711 ATP + 1422 H2O + 711 GTP + 47 Val-tRNA(Val) + 24 Ile-tRNA(Ile) + 20 Leu-tRNA(Leu) + 5 Met-tRNA(Met) + 5 Cys-tRNA(Cys) + 12 His-tRNA(His) + 13 Tyr-tRNA(Tyr) + 24 Ala-tRNA(Ala) + 12 Asn-tRNA(Asn) + 5 Gln-tRNA(Gln) + 35 Gly-tRNA(Gly) + 30 Lys-tRNA(Lys) + 16 Phe-tRNA(Phe) + 17 Pro-tRNA(Pro) + 16 Ser-tRNA(Ser) + 17 Thr-tRNA(Thr) + 22 Asp-tRNA(Asp) + 10 s_0428 + 25 s_0748 → 1422 H+ + 711 ADP + 1422 phosphate + 711 GDP + 47 tRNA(Val), cytoplasmic + 24 tRNA(Ile), cytoplasmic + 20 tRNA(Leu), cytoplasmic + 5 tRNA(Met), cytoplasmic + 5 tRNA(Cys), cytoplasmic + 12 tRNA(His), cytoplasmic + 13 tRNA(Tyr), cytoplasmic + 24 tRNA(Ala), cytoplasmic + 12 tRNA(Asn), cytoplasmic + 5 tRNA(Gln), cytoplasmic + 35 tRNA(Gly), cytoplasmic + 30 tRNA(Lys), cytoplasmic + 16 tRNA(Phe), cytoplasmic + 17 tRNA(Pro), cytoplasmic + 16 tRNA(Ser), cytoplasmic + 17 tRNA(Thr), cytoplasmic + 22 tRNA(Asp), cytoplasmic + KLMA 70044 peptide + 10 s_1583 + 25 s_1591 | cytoplasm | - | - | -
r_KLMA_70045_peptide_translation | 1231 ATP + 2462 H2O + 1231 GTP + 48 Val-tRNA(Val) + 36 Ile-tRNA(Ile) + 57 Leu-tRNA(Leu) + 9 Trp-tRNA(Trp) + 20 Met-tRNA(Met) + 3 Cys-tRNA(Cys) + 26 His-tRNA(His) + 28 Tyr-tRNA(Tyr) + 24 Ala-tRNA(Ala) + 35 Asn-tRNA(Asn) + 21 Gln-tRNA(Gln) + 46 Gly-tRNA(Gly) + 30 Lys-tRNA(Lys) + 34 Phe-tRNA(Phe) + 35 Pro-tRNA(Pro) + 29 Ser-tRNA(Ser) + 42 Thr-tRNA(Thr) + 40 Asp-tRNA(Asp) + 13 s_0428 + 39 s_0748 → 2462 H+ + 1231 ADP + 2462 phosphate + 1231 GDP + 48 tRNA(Val), cytoplasmic + 36 tRNA(Ile), cytoplasmic + 57 tRNA(Leu), cytoplasmic + 9 tRNA(Trp), cytoplasmic + 20 tRNA(Met), cytoplasmic + 3 tRNA(Cys), cytoplasmic + 26 tRNA(His), cytoplasmic + 28 tRNA(Tyr), cytoplasmic + 24 tRNA(Ala), cytoplasmic + 35 tRNA(Asn), cytoplasmic + 21 tRNA(Gln), cytoplasmic + 46 tRNA(Gly), cytoplasmic + 30 tRNA(Lys), cytoplasmic + 34 tRNA(Phe), cytoplasmic + 35 tRNA(Pro), cytoplasmic + 29 tRNA(Ser), cytoplasmic + 42 tRNA(Thr), cytoplasmic + 40 tRNA(Asp), cytoplasmic + KLMA 70045 peptide + 13 s_1583 + 39 s_1591 | cytoplasm | - | - | -
r_KLMA_70050_peptide_translation | 1001 ATP + 2002 H2O + 1001 GTP + 36 Val-tRNA(Val) + 52 Ile-tRNA(Ile) + 64 Leu-tRNA(Leu) + 10 Trp-tRNA(Trp) + 22 Met-tRNA(Met) + 9 Cys-tRNA(Cys) + 8 His-tRNA(His) + 13 Tyr-tRNA(Tyr) + 24 Ala-tRNA(Ala) + 16 Asn-tRNA(Asn) + 11 Gln-tRNA(Gln) + 36 Gly-tRNA(Gly) + 23 Lys-tRNA(Lys) + 34 Phe-tRNA(Phe) + 14 Pro-tRNA(Pro) + 47 Ser-tRNA(Ser) + 26 Thr-tRNA(Thr) + 13 Asp-tRNA(Asp) + 14 s_0428 + 28 s_0748 → 2002 H+ + 1001 ADP + 2002 phosphate + 1001 GDP + 36 tRNA(Val), cytoplasmic + 52 tRNA(Ile), cytoplasmic + 64 tRNA(Leu), cytoplasmic + 10 tRNA(Trp), cytoplasmic + 22 tRNA(Met), cytoplasmic + 9 tRNA(Cys), cytoplasmic + 8 tRNA(His), cytoplasmic + 13 tRNA(Tyr), cytoplasmic + 24 tRNA(Ala), cytoplasmic + 16 tRNA(Asn), cytoplasmic + 11 tRNA(Gln), cytoplasmic + 36 tRNA(Gly), cytoplasmic + 23 tRNA(Lys), cytoplasmic + 34 tRNA(Phe), cytoplasmic + 14 tRNA(Pro), cytoplasmic + 47 tRNA(Ser), cytoplasmic + 26 tRNA(Thr), cytoplasmic + 13 tRNA(Asp), cytoplasmic + KLMA 70050 peptide + 14 s_1583 + 28 s_1591 | cytoplasm | - | - | -
r_KLMA_70077_peptide_translation | 1767 ATP + 3534 H2O + 1767 GTP + 61 Val-tRNA(Val) + 56 Ile-tRNA(Ile) + 78 Leu-tRNA(Leu) + 17 Trp-tRNA(Trp) + 24 Met-tRNA(Met) + 12 Cys-tRNA(Cys) + 19 His-tRNA(His) + 32 Tyr-tRNA(Tyr) + 43 Ala-tRNA(Ala) + 51 Asn-tRNA(Asn) + 27 Gln-tRNA(Gln) + 47 Gly-tRNA(Gly) + 74 Lys-tRNA(Lys) + 34 Phe-tRNA(Phe) + 53 Pro-tRNA(Pro) + 70 Ser-tRNA(Ser) + 48 Thr-tRNA(Thr) + 48 Asp-tRNA(Asp) + 33 s_0428 + 56 s_0748 → 3534 H+ + 1767 ADP + 3534 phosphate + 1767 GDP + 61 tRNA(Val), cytoplasmic + 56 tRNA(Ile), cytoplasmic + 78 tRNA(Leu), cytoplasmic + 17 tRNA(Trp), cytoplasmic + 24 tRNA(Met), cytoplasmic + 12 tRNA(Cys), cytoplasmic + 19 tRNA(His), cytoplasmic + 32 tRNA(Tyr), cytoplasmic + 43 tRNA(Ala), cytoplasmic + 51 tRNA(Asn), cytoplasmic + 27 tRNA(Gln), cytoplasmic + 47 tRNA(Gly), cytoplasmic + 74 tRNA(Lys), cytoplasmic + 34 tRNA(Phe), cytoplasmic + 53 tRNA(Pro), cytoplasmic + 70 tRNA(Ser), cytoplasmic + 48 tRNA(Thr), cytoplasmic + 48 tRNA(Asp), cytoplasmic + KLMA 70077 peptide + 33 s_1583 + 56 s_1591 | cytoplasm | - | - | -
r_KLMA_70082_peptide_translation | 725 ATP + 1450 H2O + 725 GTP + 43 Val-tRNA(Val) + 29 Ile-tRNA(Ile) + 35 Leu-tRNA(Leu) + 3 Trp-tRNA(Trp) + 6 Met-tRNA(Met) + Cys-tRNA(Cys) + 6 His-tRNA(His) + 11 Tyr-tRNA(Tyr) + 20 Ala-tRNA(Ala) + 18 Asn-tRNA(Asn) + 2 Gln-tRNA(Gln) + 30 Gly-tRNA(Gly) + 29 Lys-tRNA(Lys) + 11 Phe-tRNA(Phe) + 22 Pro-tRNA(Pro) + 21 Ser-tRNA(Ser) + 19 Thr-tRNA(Thr) + 20 Asp-tRNA(Asp) + 10 s_0428 + 26 s_0748 → 1450 H+ + 725 ADP + 1450 phosphate + 725 GDP + 43 tRNA(Val), cytoplasmic + 29 tRNA(Ile), cytoplasmic + 35 tRNA(Leu), cytoplasmic + 3 tRNA(Trp), cytoplasmic + 6 tRNA(Met), cytoplasmic + tRNA(Cys), cytoplasmic + 6 tRNA(His), cytoplasmic + 11 tRNA(Tyr), cytoplasmic + 20 tRNA(Ala), cytoplasmic + 18 tRNA(Asn), cytoplasmic + 2 tRNA(Gln), cytoplasmic + 30 tRNA(Gly), cytoplasmic + 29 tRNA(Lys), cytoplasmic + 11 tRNA(Phe), cytoplasmic + 22 tRNA(Pro), cytoplasmic + 21 tRNA(Ser), cytoplasmic + 19 tRNA(Thr), cytoplasmic + 20 tRNA(Asp), cytoplasmic + KLMA 70082 peptide + 10 s_1583 + 26 s_1591 | cytoplasm | - | - | -
r_KLMA_70083_peptide_translation | 1271 ATP + 2542 H2O + 1271 GTP + 56 Val-tRNA(Val) + 40 Ile-tRNA(Ile) + 60 Leu-tRNA(Leu) + 18 Trp-tRNA(Trp) + 16 Met-tRNA(Met) + 7 Cys-tRNA(Cys) + 14 His-tRNA(His) + 27 Tyr-tRNA(Tyr) + 45 Ala-tRNA(Ala) + 29 Asn-tRNA(Asn) + 16 Gln-tRNA(Gln) + 36 Gly-tRNA(Gly) + 28 Lys-tRNA(Lys) + 44 Phe-tRNA(Phe) + 23 Pro-tRNA(Pro) + 56 Ser-tRNA(Ser) + 44 Thr-tRNA(Thr) + 23 Asp-tRNA(Asp) + 24 s_0428 + 29 s_0748 → 2542 H+ + 1271 ADP + 2542 phosphate + 1271 GDP + 56 tRNA(Val), cytoplasmic + 40 tRNA(Ile), cytoplasmic + 60 tRNA(Leu), cytoplasmic + 18 tRNA(Trp), cytoplasmic + 16 tRNA(Met), cytoplasmic + 7 tRNA(Cys), cytoplasmic + 14 tRNA(His), cytoplasmic + 27 tRNA(Tyr), cytoplasmic + 45 tRNA(Ala), cytoplasmic + 29 tRNA(Asn), cytoplasmic + 16 tRNA(Gln), cytoplasmic + 36 tRNA(Gly), cytoplasmic + 28 tRNA(Lys), cytoplasmic + 44 tRNA(Phe), cytoplasmic + 23 tRNA(Pro), cytoplasmic + 56 tRNA(Ser), cytoplasmic + 44 tRNA(Thr), cytoplasmic + 23 tRNA(Asp), cytoplasmic + KLMA 70083 peptide + 24 s_1583 + 29 s_1591 | cytoplasm | - | - | -
r_KLMA_70086_peptide_translation | 1159 ATP + 2318 H2O + 1159 GTP + 49 Val-tRNA(Val) + 36 Ile-tRNA(Ile) + 58 Leu-tRNA(Leu) + 5 Trp-tRNA(Trp) + 14 Met-tRNA(Met) + 9 Cys-tRNA(Cys) + 20 His-tRNA(His) + 15 Tyr-tRNA(Tyr) + 36 Ala-tRNA(Ala) + 28 Asn-tRNA(Asn) + 16 Gln-tRNA(Gln) + 45 Gly-tRNA(Gly) + 34 Lys-tRNA(Lys) + 18 Phe-tRNA(Phe) + 24 Pro-tRNA(Pro) + 31 Ser-tRNA(Ser) + 36 Thr-tRNA(Thr) + 27 Asp-tRNA(Asp) + 26 s_0428 + 52 s_0748 → 2318 H+ + 1159 ADP + 2318 phosphate + 1159 GDP + 49 tRNA(Val), cytoplasmic + 36 tRNA(Ile), cytoplasmic + 58 tRNA(Leu), cytoplasmic + 5 tRNA(Trp), cytoplasmic + 14 tRNA(Met), cytoplasmic + 9 tRNA(Cys), cytoplasmic + 20 tRNA(His), cytoplasmic + 15 tRNA(Tyr), cytoplasmic + 36 tRNA(Ala), cytoplasmic + 28 tRNA(Asn), cytoplasmic + 16 tRNA(Gln), cytoplasmic + 45 tRNA(Gly), cytoplasmic + 34 tRNA(Lys), cytoplasmic + 18 tRNA(Phe), cytoplasmic + 24 tRNA(Pro), cytoplasmic + 31 tRNA(Ser), cytoplasmic + 36 tRNA(Thr), cytoplasmic + 27 tRNA(Asp), cytoplasmic + KLMA 70086 peptide + 26 s_1583 + 52 s_1591 | cytoplasm | - | - | -
r_KLMA_70102_peptide_translation | 1277 ATP + 2554 H2O + 1277 GTP + 35 Val-tRNA(Val) + 35 Ile-tRNA(Ile) + 57 Leu-tRNA(Leu) + 15 Trp-tRNA(Trp) + 15 Met-tRNA(Met) + 10 Cys-tRNA(Cys) + 18 His-tRNA(His) + 30 Tyr-tRNA(Tyr) + 25 Ala-tRNA(Ala) + 48 Asn-tRNA(Asn) + 20 Gln-tRNA(Gln) + 25 Gly-tRNA(Gly) + 42 Lys-tRNA(Lys) + 32 Phe-tRNA(Phe) + 21 Pro-tRNA(Pro) + 59 Ser-tRNA(Ser) + 42 Thr-tRNA(Thr) + 42 Asp-tRNA(Asp) + 34 s_0428 + 33 s_0748 → 2554 H+ + 1277 ADP + 2554 phosphate + 1277 GDP + 35 tRNA(Val), cytoplasmic + 35 tRNA(Ile), cytoplasmic + 57 tRNA(Leu), cytoplasmic + 15 tRNA(Trp), cytoplasmic + 15 tRNA(Met), cytoplasmic + 10 tRNA(Cys), cytoplasmic + 18 tRNA(His), cytoplasmic + 30 tRNA(Tyr), cytoplasmic + 25 tRNA(Ala), cytoplasmic + 48 tRNA(Asn), cytoplasmic + 20 tRNA(Gln), cytoplasmic + 25 tRNA(Gly), cytoplasmic + 42 tRNA(Lys), cytoplasmic + 32 tRNA(Phe), cytoplasmic + 21 tRNA(Pro), cytoplasmic + 59 tRNA(Ser), cytoplasmic + 42 tRNA(Thr), cytoplasmic + 42 tRNA(Asp), cytoplasmic + KLMA 70102 peptide + 34 s_1583 + 33 s_1591 | cytoplasm | - | - | -
r_KLMA_70104_peptide_translation | 1437 ATP + 2874 H2O + 1437 GTP + 65 Val-tRNA(Val) + 51 Ile-tRNA(Ile) + 52 Leu-tRNA(Leu) + 13 Trp-tRNA(Trp) + 21 Met-tRNA(Met) + 18 Cys-tRNA(Cys) + 26 His-tRNA(His) + 41 Tyr-tRNA(Tyr) + 54 Ala-tRNA(Ala) + 28 Asn-tRNA(Asn) + 15 Gln-tRNA(Gln) + 44 Gly-tRNA(Gly) + 40 Lys-tRNA(Lys) + 53 Phe-tRNA(Phe) + 25 Pro-tRNA(Pro) + 45 Ser-tRNA(Ser) + 42 Thr-tRNA(Thr) + 32 Asp-tRNA(Asp) + 30 s_0428 + 23 s_0748 → 2874 H+ + 1437 ADP + 2874 phosphate + 1437 GDP + 65 tRNA(Val), cytoplasmic + 51 tRNA(Ile), cytoplasmic + 52 tRNA(Leu), cytoplasmic + 13 tRNA(Trp), cytoplasmic + 21 tRNA(Met), cytoplasmic + 18 tRNA(Cys), cytoplasmic + 26 tRNA(His), cytoplasmic + 41 tRNA(Tyr), cytoplasmic + 54 tRNA(Ala), cytoplasmic + 28 tRNA(Asn), cytoplasmic + 15 tRNA(Gln), cytoplasmic + 44 tRNA(Gly), cytoplasmic + 40 tRNA(Lys), cytoplasmic + 53 tRNA(Phe), cytoplasmic + 25 tRNA(Pro), cytoplasmic + 45 tRNA(Ser), cytoplasmic + 42 tRNA(Thr), cytoplasmic + 32 tRNA(Asp), cytoplasmic + KLMA 70104 peptide + 30 s_1583 + 23 s_1591 | cytoplasm | - | - | -
r_KLMA_70123_peptide_translation | 741 ATP + 1482 H2O + 741 GTP + 23 Val-tRNA(Val) + 20 Ile-tRNA(Ile) + 21 Leu-tRNA(Leu) + 8 Trp-tRNA(Trp) + 10 Met-tRNA(Met) + 6 Cys-tRNA(Cys) + 11 His-tRNA(His) + 18 Tyr-tRNA(Tyr) + 29 Ala-tRNA(Ala) + 18 Asn-tRNA(Asn) + 10 Gln-tRNA(Gln) + 35 Gly-tRNA(Gly) + 22 Lys-tRNA(Lys) + 14 Phe-tRNA(Phe) + 18 Pro-tRNA(Pro) + 21 Ser-tRNA(Ser) + 16 Thr-tRNA(Thr) + 20 Asp-tRNA(Asp) + 20 s_0428 + 30 s_0748 → 1482 H+ + 741 ADP + 1482 phosphate + 741 GDP + 23 tRNA(Val), cytoplasmic + 20 tRNA(Ile), cytoplasmic + 21 tRNA(Leu), cytoplasmic + 8 tRNA(Trp), cytoplasmic + 10 tRNA(Met), cytoplasmic + 6 tRNA(Cys), cytoplasmic + 11 tRNA(His), cytoplasmic + 18 tRNA(Tyr), cytoplasmic + 29 tRNA(Ala), cytoplasmic + 18 tRNA(Asn), cytoplasmic + 10 tRNA(Gln), cytoplasmic + 35 tRNA(Gly), cytoplasmic + 22 tRNA(Lys), cytoplasmic + 14 tRNA(Phe), cytoplasmic + 18 tRNA(Pro), cytoplasmic + 21 tRNA(Ser), cytoplasmic + 16 tRNA(Thr), cytoplasmic + 20 tRNA(Asp), cytoplasmic + KLMA 70123 peptide + 20 s_1583 + 30 s_1591 | cytoplasm | - | - | -
r_KLMA_70127_peptide_translation | 1041 ATP + 2082 H2O + 1041 GTP + 37 Val-tRNA(Val) + 33 Ile-tRNA(Ile) + 44 Leu-tRNA(Leu) + 4 Trp-tRNA(Trp) + 11 Met-tRNA(Met) + 4 Cys-tRNA(Cys) + 5 His-tRNA(His) + 20 Tyr-tRNA(Tyr) + 42 Ala-tRNA(Ala) + 19 Asn-tRNA(Asn) + 17 Gln-tRNA(Gln) + 41 Gly-tRNA(Gly) + 51 Lys-tRNA(Lys) + 18 Phe-tRNA(Phe) + 19 Pro-tRNA(Pro) + 32 Ser-tRNA(Ser) + 24 Thr-tRNA(Thr) + 33 Asp-tRNA(Asp) + 22 s_0428 + 44 s_0748 → 2082 H+ + 1041 ADP + 2082 phosphate + 1041 GDP + 37 tRNA(Val), cytoplasmic + 33 tRNA(Ile), cytoplasmic + 44 tRNA(Leu), cytoplasmic + 4 tRNA(Trp), cytoplasmic + 11 tRNA(Met), cytoplasmic + 4 tRNA(Cys), cytoplasmic + 5 tRNA(His), cytoplasmic + 20 tRNA(Tyr), cytoplasmic + 42 tRNA(Ala), cytoplasmic + 19 tRNA(Asn), cytoplasmic + 17 tRNA(Gln), cytoplasmic + 41 tRNA(Gly), cytoplasmic + 51 tRNA(Lys), cytoplasmic + 18 tRNA(Phe), cytoplasmic + 19 tRNA(Pro), cytoplasmic + 32 tRNA(Ser), cytoplasmic + 24 tRNA(Thr), cytoplasmic + 33 tRNA(Asp), cytoplasmic + KLMA 70127 peptide + 22 s_1583 + 44 s_1591 | cytoplasm | - | - | -
r_KLMA_70145_peptide_translation | 1351 ATP + 2702 H2O + 1351 GTP + 42 Val-tRNA(Val) + 40 Ile-tRNA(Ile) + 65 Leu-tRNA(Leu) + 15 Trp-tRNA(Trp) + 23 Met-tRNA(Met) + 15 Cys-tRNA(Cys) + 13 His-tRNA(His) + 21 Tyr-tRNA(Tyr) + 57 Ala-tRNA(Ala) + 27 Asn-tRNA(Asn) + 19 Gln-tRNA(Gln) + 46 Gly-tRNA(Gly) + 29 Lys-tRNA(Lys) + 56 Phe-tRNA(Phe) + 28 Pro-tRNA(Pro) + 42 Ser-tRNA(Ser) + 29 Thr-tRNA(Thr) + 32 Asp-tRNA(Asp) + 41 s_0428 + 35 s_0748 → 2702 H+ + 1351 ADP + 2702 phosphate + 1351 GDP + 42 tRNA(Val), cytoplasmic + 40 tRNA(Ile), cytoplasmic + 65 tRNA(Leu), cytoplasmic + 15 tRNA(Trp), cytoplasmic + 23 tRNA(Met), cytoplasmic + 15 tRNA(Cys), cytoplasmic + 13 tRNA(His), cytoplasmic + 21 tRNA(Tyr), cytoplasmic + 57 tRNA(Ala), cytoplasmic + 27 tRNA(Asn), cytoplasmic + 19 tRNA(Gln), cytoplasmic + 46 tRNA(Gly), cytoplasmic + 29 tRNA(Lys), cytoplasmic + 56 tRNA(Phe), cytoplasmic + 28 tRNA(Pro), cytoplasmic + 42 tRNA(Ser), cytoplasmic + 29 tRNA(Thr), cytoplasmic + 32 tRNA(Asp), cytoplasmic + KLMA 70145 peptide + 41 s_1583 + 35 s_1591 | cytoplasm | - | - | -
r_KLMA_70152_peptide_translation | 935 ATP + 1870 H2O + 935 GTP + 38 Val-tRNA(Val) + 43 Ile-tRNA(Ile) + 59 Leu-tRNA(Leu) + 3 Trp-tRNA(Trp) + 11 Met-tRNA(Met) + 13 Cys-tRNA(Cys) + 16 His-tRNA(His) + 15 Tyr-tRNA(Tyr) + 32 Ala-tRNA(Ala) + 14 Asn-tRNA(Asn) + 15 Gln-tRNA(Gln) + 30 Gly-tRNA(Gly) + 14 Lys-tRNA(Lys) + 27 Phe-tRNA(Phe) + 19 Pro-tRNA(Pro) + 55 Ser-tRNA(Ser) + 27 Thr-tRNA(Thr) + 12 Asp-tRNA(Asp) + 10 s_0428 + 14 s_0748 → 1870 H+ + 935 ADP + 1870 phosphate + 935 GDP + 38 tRNA(Val), cytoplasmic + 43 tRNA(Ile), cytoplasmic + 59 tRNA(Leu), cytoplasmic + 3 tRNA(Trp), cytoplasmic + 11 tRNA(Met), cytoplasmic + 13 tRNA(Cys), cytoplasmic + 16 tRNA(His), cytoplasmic + 15 tRNA(Tyr), cytoplasmic + 32 tRNA(Ala), cytoplasmic + 14 tRNA(Asn), cytoplasmic + 15 tRNA(Gln), cytoplasmic + 30 tRNA(Gly), cytoplasmic + 14 tRNA(Lys), cytoplasmic + 27 tRNA(Phe), cytoplasmic + 19 tRNA(Pro), cytoplasmic + 55 tRNA(Ser), cytoplasmic + 27 tRNA(Thr), cytoplasmic + 12 tRNA(Asp), cytoplasmic + KLMA 70152 peptide + 10 s_1583 + 14 s_1591 | cytoplasm | - | - | -
r_KLMA_70159_peptide_translation | 927 ATP + 1854 H2O + 927 GTP + 17 Val-tRNA(Val) + 22 Ile-tRNA(Ile) + 34 Leu-tRNA(Leu) + Trp-tRNA(Trp) + 8 Met-tRNA(Met) + 7 Cys-tRNA(Cys) + 17 His-tRNA(His) + 23 Tyr-tRNA(Tyr) + 25 Ala-tRNA(Ala) + 35 Asn-tRNA(Asn) + 18 Gln-tRNA(Gln) + 19 Gly-tRNA(Gly) + 24 Lys-tRNA(Lys) + 27 Phe-tRNA(Phe) + 12 Pro-tRNA(Pro) + 57 Ser-tRNA(Ser) + 38 Thr-tRNA(Thr) + 27 Asp-tRNA(Asp) + 25 s_0428 + 27 s_0748 → 1854 H+ + 927 ADP + 1854 phosphate + 927 GDP + 17 tRNA(Val), cytoplasmic + 22 tRNA(Ile), cytoplasmic + 34 tRNA(Leu), cytoplasmic + tRNA(Trp), cytoplasmic + 8 tRNA(Met), cytoplasmic + 7 tRNA(Cys), cytoplasmic + 17 tRNA(His), cytoplasmic + 23 tRNA(Tyr), cytoplasmic + 25 tRNA(Ala), cytoplasmic + 35 tRNA(Asn), cytoplasmic + 18 tRNA(Gln), cytoplasmic + 19 tRNA(Gly), cytoplasmic + 24 tRNA(Lys), cytoplasmic + 27 tRNA(Phe), cytoplasmic + 12 tRNA(Pro), cytoplasmic + 57 tRNA(Ser), cytoplasmic + 38 tRNA(Thr), cytoplasmic + 27 tRNA(Asp), cytoplasmic + KLMA 70159 peptide + 25 s_1583 + 27 s_1591 | cytoplasm | - | - | -
r_KLMA_70162_peptide_translation | 625 ATP + 1250 H2O + 625 GTP + 23 Val-tRNA(Val) + 19 Ile-tRNA(Ile) + 27 Leu-tRNA(Leu) + 5 Trp-tRNA(Trp) + 5 Met-tRNA(Met) + 8 Cys-tRNA(Cys) + 6 His-tRNA(His) + 15 Tyr-tRNA(Tyr) + 14 Ala-tRNA(Ala) + 14 Asn-tRNA(Asn) + 13 Gln-tRNA(Gln) + 15 Gly-tRNA(Gly) + 23 Lys-tRNA(Lys) + 15 Phe-tRNA(Phe) + 14 Pro-tRNA(Pro) + 21 Ser-tRNA(Ser) + 18 Thr-tRNA(Thr) + 23 Asp-tRNA(Asp) + 14 s_0428 + 20 s_0748 → 1250 H+ + 625 ADP + 1250 phosphate + 625 GDP + 23 tRNA(Val), cytoplasmic + 19 tRNA(Ile), cytoplasmic + 27 tRNA(Leu), cytoplasmic + 5 tRNA(Trp), cytoplasmic + 5 tRNA(Met), cytoplasmic + 8 tRNA(Cys), cytoplasmic + 6 tRNA(His), cytoplasmic + 15 tRNA(Tyr), cytoplasmic + 14 tRNA(Ala), cytoplasmic + 14 tRNA(Asn), cytoplasmic + 13 tRNA(Gln), cytoplasmic + 15 tRNA(Gly), cytoplasmic + 23 tRNA(Lys), cytoplasmic + 15 tRNA(Phe), cytoplasmic + 14 tRNA(Pro), cytoplasmic + 21 tRNA(Ser), cytoplasmic + 18 tRNA(Thr), cytoplasmic + 23 tRNA(Asp), cytoplasmic + KLMA 70162 peptide + 14 s_1583 + 20 s_1591 | cytoplasm | - | - | -
r_KLMA_70170_peptide_translation | 1761 ATP + 3522 H2O + 1761 GTP + 48 Val-tRNA(Val) + 67 Ile-tRNA(Ile) + 65 Leu-tRNA(Leu) + 11 Trp-tRNA(Trp) + 27 Met-tRNA(Met) + 13 Cys-tRNA(Cys) + 21 His-tRNA(His) + 37 Tyr-tRNA(Tyr) + 68 Ala-tRNA(Ala) + 47 Asn-tRNA(Asn) + 31 Gln-tRNA(Gln) + 46 Gly-tRNA(Gly) + 53 Lys-tRNA(Lys) + 33 Phe-tRNA(Phe) + 44 Pro-tRNA(Pro) + 59 Ser-tRNA(Ser) + 55 Thr-tRNA(Thr) + 52 Asp-tRNA(Asp) + 44 s_0428 + 59 s_0748 → 3522 H+ + 1761 ADP + 3522 phosphate + 1761 GDP + 48 tRNA(Val), cytoplasmic + 67 tRNA(Ile), cytoplasmic + 65 tRNA(Leu), cytoplasmic + 11 tRNA(Trp), cytoplasmic + 27 tRNA(Met), cytoplasmic + 13 tRNA(Cys), cytoplasmic + 21 tRNA(His), cytoplasmic + 37 tRNA(Tyr), cytoplasmic + 68 tRNA(Ala), cytoplasmic + 47 tRNA(Asn), cytoplasmic + 31 tRNA(Gln), cytoplasmic + 46 tRNA(Gly), cytoplasmic + 53 tRNA(Lys), cytoplasmic + 33 tRNA(Phe), cytoplasmic + 44 tRNA(Pro), cytoplasmic + 59 tRNA(Ser), cytoplasmic + 55 tRNA(Thr), cytoplasmic + 52 tRNA(Asp), cytoplasmic + KLMA 70170 peptide + 44 s_1583 + 59 s_1591 | cytoplasm | - | - | -
r_KLMA_70175_peptide_translation | 1721 ATP + 3442 H2O + 1721 GTP + 68 Val-tRNA(Val) + 61 Ile-tRNA(Ile) + 85 Leu-tRNA(Leu) + 8 Trp-tRNA(Trp) + 7 Met-tRNA(Met) + 7 Cys-tRNA(Cys) + 14 His-tRNA(His) + 29 Tyr-tRNA(Tyr) + 66 Ala-tRNA(Ala) + 49 Asn-tRNA(Asn) + 33 Gln-tRNA(Gln) + 64 Gly-tRNA(Gly) + 57 Lys-tRNA(Lys) + 28 Phe-tRNA(Phe) + 35 Pro-tRNA(Pro) + 76 Ser-tRNA(Ser) + 50 Thr-tRNA(Thr) + 41 Asp-tRNA(Asp) + 31 s_0428 + 51 s_0748 → 3442 H+ + 1721 ADP + 3442 phosphate + 1721 GDP + 68 tRNA(Val), cytoplasmic + 61 tRNA(Ile), cytoplasmic + 85 tRNA(Leu), cytoplasmic + 8 tRNA(Trp), cytoplasmic + 7 tRNA(Met), cytoplasmic + 7 tRNA(Cys), cytoplasmic + 14 tRNA(His), cytoplasmic + 29 tRNA(Tyr), cytoplasmic + 66 tRNA(Ala), cytoplasmic + 49 tRNA(Asn), cytoplasmic + 33 tRNA(Gln), cytoplasmic + 64 tRNA(Gly), cytoplasmic + 57 tRNA(Lys), cytoplasmic + 28 tRNA(Phe), cytoplasmic + 35 tRNA(Pro), cytoplasmic + 76 tRNA(Ser), cytoplasmic + 50 tRNA(Thr), cytoplasmic + 41 tRNA(Asp), cytoplasmic + KLMA 70175 peptide + 31 s_1583 + 51 s_1591 | cytoplasm | - | - | -
r_KLMA_70179_peptide_translation | 1111 ATP + 2222 H2O + 1111 GTP + 30 Val-tRNA(Val) + 30 Ile-tRNA(Ile) + 45 Leu-tRNA(Leu) + 12 Trp-tRNA(Trp) + 16 Met-tRNA(Met) + 7 Cys-tRNA(Cys) + 12 His-tRNA(His) + 21 Tyr-tRNA(Tyr) + 56 Ala-tRNA(Ala) + 16 Asn-tRNA(Asn) + 28 Gln-tRNA(Gln) + 41 Gly-tRNA(Gly) + 41 Lys-tRNA(Lys) + 20 Phe-tRNA(Phe) + 20 Pro-tRNA(Pro) + 38 Ser-tRNA(Ser) + 32 Thr-tRNA(Thr) + 31 Asp-tRNA(Asp) + 20 s_0428 + 39 s_0748 → 2222 H+ + 1111 ADP + 2222 phosphate + 1111 GDP + 30 tRNA(Val), cytoplasmic + 30 tRNA(Ile), cytoplasmic + 45 tRNA(Leu), cytoplasmic + 12 tRNA(Trp), cytoplasmic + 16 tRNA(Met), cytoplasmic + 7 tRNA(Cys), cytoplasmic + 12 tRNA(His), cytoplasmic + 21 tRNA(Tyr), cytoplasmic + 56 tRNA(Ala), cytoplasmic + 16 tRNA(Asn), cytoplasmic + 28 tRNA(Gln), cytoplasmic + 41 tRNA(Gly), cytoplasmic + 41 tRNA(Lys), cytoplasmic + 20 tRNA(Phe), cytoplasmic + 20 tRNA(Pro), cytoplasmic + 38 tRNA(Ser), cytoplasmic + 32 tRNA(Thr), cytoplasmic + 31 tRNA(Asp), cytoplasmic + KLMA 70179 peptide + 20 s_1583 + 39 s_1591 | cytoplasm | - | - | -
r_KLMA_70183_peptide_translation | 499 ATP + 998 H2O + 499 GTP + 15 Val-tRNA(Val) + 21 Ile-tRNA(Ile) + 16 Leu-tRNA(Leu) + 5 Trp-tRNA(Trp) + 3 Met-tRNA(Met) + 3 Cys-tRNA(Cys) + 7 His-tRNA(His) + 9 Tyr-tRNA(Tyr) + 29 Ala-tRNA(Ala) + 9 Asn-tRNA(Asn) + 2 Gln-tRNA(Gln) + 18 Gly-tRNA(Gly) + 23 Lys-tRNA(Lys) + 14 Phe-tRNA(Phe) + 14 Pro-tRNA(Pro) + 8 Ser-tRNA(Ser) + 10 Thr-tRNA(Thr) + 19 Asp-tRNA(Asp) + 6 s_0428 + 18 s_0748 → 998 H+ + 499 ADP + 998 phosphate + 499 GDP + 15 tRNA(Val), cytoplasmic + 21 tRNA(Ile), cytoplasmic + 16 tRNA(Leu), cytoplasmic + 5 tRNA(Trp), cytoplasmic + 3 tRNA(Met), cytoplasmic + 3 tRNA(Cys), cytoplasmic + 7 tRNA(His), cytoplasmic + 9 tRNA(Tyr), cytoplasmic + 29 tRNA(Ala), cytoplasmic + 9 tRNA(Asn), cytoplasmic + 2 tRNA(Gln), cytoplasmic + 18 tRNA(Gly), cytoplasmic + 23 tRNA(Lys), cytoplasmic + 14 tRNA(Phe), cytoplasmic + 14 tRNA(Pro), cytoplasmic + 8 tRNA(Ser), cytoplasmic + 10 tRNA(Thr), cytoplasmic + 19 tRNA(Asp), cytoplasmic + KLMA 70183 peptide + 6 s_1583 + 18 s_1591 | cytoplasm | - | - | -
r_KLMA_70184_peptide_translation | 865 ATP + 1730 H2O + 865 GTP + 22 Val-tRNA(Val) + 30 Ile-tRNA(Ile) + 44 Leu-tRNA(Leu) + 3 Trp-tRNA(Trp) + 11 Met-tRNA(Met) + 5 Cys-tRNA(Cys) + 10 His-tRNA(His) + 8 Tyr-tRNA(Tyr) + 31 Ala-tRNA(Ala) + 22 Asn-tRNA(Asn) + 13 Gln-tRNA(Gln) + 40 Gly-tRNA(Gly) + 23 Lys-tRNA(Lys) + 18 Phe-tRNA(Phe) + 23 Pro-tRNA(Pro) + 37 Ser-tRNA(Ser) + 34 Thr-tRNA(Thr) + 27 Asp-tRNA(Asp) + 15 s_0428 + 16 s_0748 → 1730 H+ + 865 ADP + 1730 phosphate + 865 GDP + 22 tRNA(Val), cytoplasmic + 30 tRNA(Ile), cytoplasmic + 44 tRNA(Leu), cytoplasmic + 3 tRNA(Trp), cytoplasmic + 11 tRNA(Met), cytoplasmic + 5 tRNA(Cys), cytoplasmic + 10 tRNA(His), cytoplasmic + 8 tRNA(Tyr), cytoplasmic + 31 tRNA(Ala), cytoplasmic + 22 tRNA(Asn), cytoplasmic + 13 tRNA(Gln), cytoplasmic + 40 tRNA(Gly), cytoplasmic + 23 tRNA(Lys), cytoplasmic + 18 tRNA(Phe), cytoplasmic + 23 tRNA(Pro), cytoplasmic + 37 tRNA(Ser), cytoplasmic + 34 tRNA(Thr), cytoplasmic + 27 tRNA(Asp), cytoplasmic + KLMA 70184 peptide + 15 s_1583 + 16 s_1591 | cytoplasm | - | - | -
r_KLMA_70185_peptide_translation | 469 ATP + 938 H2O + 469 GTP + 16 Val-tRNA(Val) + 17 Ile-tRNA(Ile) + 29 Leu-tRNA(Leu) + 7 Trp-tRNA(Trp) + 5 Met-tRNA(Met) + 7 Cys-tRNA(Cys) + 10 His-tRNA(His) + 20 Tyr-tRNA(Tyr) + 10 Ala-tRNA(Ala) + 13 Asn-tRNA(Asn) + 4 Gln-tRNA(Gln) + 11 Gly-tRNA(Gly) + 13 Lys-tRNA(Lys) + 19 Phe-tRNA(Phe) + 4 Pro-tRNA(Pro) + 16 Ser-tRNA(Ser) + 15 Thr-tRNA(Thr) + 3 Asp-tRNA(Asp) + 8 s_0428 + 7 s_0748 → 938 H+ + 469 ADP + 938 phosphate + 469 GDP + 16 tRNA(Val), cytoplasmic + 17 tRNA(Ile), cytoplasmic + 29 tRNA(Leu), cytoplasmic + 7 tRNA(Trp), cytoplasmic + 5 tRNA(Met), cytoplasmic + 7 tRNA(Cys), cytoplasmic + 10 tRNA(His), cytoplasmic + 20 tRNA(Tyr), cytoplasmic + 10 tRNA(Ala), cytoplasmic + 13 tRNA(Asn), cytoplasmic + 4 tRNA(Gln), cytoplasmic + 11 tRNA(Gly), cytoplasmic + 13 tRNA(Lys), cytoplasmic + 19 tRNA(Phe), cytoplasmic + 4 tRNA(Pro), cytoplasmic + 16 tRNA(Ser), cytoplasmic + 15 tRNA(Thr), cytoplasmic + 3 tRNA(Asp), cytoplasmic + KLMA 70185 peptide + 8 s_1583 + 7 s_1591 | cytoplasm | - | - | -
r_KLMA_70186_peptide_translation | 1041 ATP + 2082 H2O + 1041 GTP + 37 Val-tRNA(Val) + 42 Ile-tRNA(Ile) + 47 Leu-tRNA(Leu) + 14 Trp-tRNA(Trp) + 14 Met-tRNA(Met) + 14 Cys-tRNA(Cys) + 6 His-tRNA(His) + 22 Tyr-tRNA(Tyr) + 49 Ala-tRNA(Ala) + 25 Asn-tRNA(Asn) + 8 Gln-tRNA(Gln) + 48 Gly-tRNA(Gly) + 20 Lys-tRNA(Lys) + 40 Phe-tRNA(Phe) + 17 Pro-tRNA(Pro) + 37 Ser-tRNA(Ser) + 28 Thr-tRNA(Thr) + 15 Asp-tRNA(Asp) + 15 s_0428 + 22 s_0748 → 2082 H+ + 1041 ADP + 2082 phosphate + 1041 GDP + 37 tRNA(Val), cytoplasmic + 42 tRNA(Ile), cytoplasmic + 47 tRNA(Leu), cytoplasmic + 14 tRNA(Trp), cytoplasmic + 14 tRNA(Met), cytoplasmic + 14 tRNA(Cys), cytoplasmic + 6 tRNA(His), cytoplasmic + 22 tRNA(Tyr), cytoplasmic + 49 tRNA(Ala), cytoplasmic + 25 tRNA(Asn), cytoplasmic + 8 tRNA(Gln), cytoplasmic + 48 tRNA(Gly), cytoplasmic + 20 tRNA(Lys), cytoplasmic + 40 tRNA(Phe), cytoplasmic + 17 tRNA(Pro), cytoplasmic + 37 tRNA(Ser), cytoplasmic + 28 tRNA(Thr), cytoplasmic + 15 tRNA(Asp), cytoplasmic + KLMA 70186 peptide + 15 s_1583 + 22 s_1591 | cytoplasm | - | - | -